One subsystem of Path2Models BMID000000140912, a genome-scale metabolic model of Dictyoglomus thermophilum (strain ATCC 35947 / DSM 3960 / H-6-12): 10 reactions and 1 gene.
The model assigns no subsystems; reactions are grouped by the KEGG pathway of their KEGG reaction, so a group may be only a fragment of its pathway. Arrows are two-way because the pipeline did not curate directions.

1. 3-Oxo-5alpha-steroid:(acceptor) delta4-oxidoreductase, EC 1.3.99.5
   5alpha-androstane-3,17-dione + an oxidized electron acceptor <-> androstenedione + AH2  (intracellular)
   KEGG R01834

2. androstenedione:acceptor Delta1-oxidoreductase, EC 1.3.99.4
   androstenedione + an oxidized electron acceptor <-> AH2 + androsta-1,4-diene-3,17-dione  (intracellular)
   KEGG R09884

3. androsta-1,4-diene-3,17-dione,NADH:oxygen oxidoreductase (9alpha-hydroxylating), EC 1.14.13.142
   H2O + 9alpha-hydroxyandrosta-1,4-diene-3,17-dione + NAD(+) <-> H(+) + NADH(2-) + androsta-1,4-diene-3,17-dione + dioxygen  (intracellular)
   KEGG R09860

4. cholest-4-en-3-one,NADH:oxygen oxidoreductase (26-hydroxylating), EC 1.14.13.141
   H2O + 3-oxocholest-4-en-26-ol + NAD(+) <-> H(+) + NADH(2-) + dioxygen + cholest-4-en-3-one  (intracellular)
   KEGG R09859

5. dehydroepiandrosterone:NAD+ oxidoreductase, EC 1.1.1.145, 1.1.1.51
   H(+) + NADH(2-) + 5-androstene-3,17-dione <-> dehydroepiandrosterone + NAD(+)  (intracellular)
   Genes: MetaCyc_GHF9_1744_MONOMER
   KEGG R09957

6. 3,4-Dihydroxy-9,10-secoandrosta-1,3,5(10)-triene-9,17-dione:oxygen 4,5-oxidoreductase (decyclizing), EC 1.13.11.25
   H(+) + 3-Hydroxy-5,9,17-trioxo-4,5:9,10-disecoandrosta-1(10),2-dien-4-oate <-> 3,4-dihydroxy-9,10-secoandrosta-1,3,5(10)-triene-9,17-dione + dioxygen  (intracellular)
   KEGG R04597

7. 3-hydroxy-9,10-secoandrosta-1,3,5(10)-triene-9,17-dione,FMNH2:oxygen oxidoreductase, EC 1.14.14.12
   H(+) + H2O + 3,4-dihydroxy-9,10-secoandrosta-1,3,5(10)-triene-9,17-dione + flavin mononucleotide <-> FMNH2 + dioxygen + 3-hydroxy-9,10-secoandrosta-1,3,5(10)-triene-9,17-dione  (intracellular)
   KEGG R09819

8. R09885
   3-hydroxy-9,10-secoandrosta-1,3,5(10)-triene-9,17-dione <-> 9alpha-hydroxyandrosta-1,4-diene-3,17-dione  (intracellular)
   KEGG R09885

9. Testosterone:NADP+ 17-oxidoreductase, EC 1.1.1.239, 1.1.1.51, 1.1.1.62, 1.1.1.63, 1.1.1.64
   H(+) + androstenedione + NADPH <-> testosterone + NADP(+)  (intracellular)
   Genes: MetaCyc_GHF9_1744_MONOMER
   KEGG R01838

10. 4,5:9,10-diseco-3-hydroxy-5,9,17-trioxoandrosta-1(10),2-diene-4-oate hydrolase ( (2Z,4Z)-2-hydroxyhexa-2,4-dienoate-forming), EC 3.7.1.17
   H2O + 3-Hydroxy-5,9,17-trioxo-4,5:9,10-disecoandrosta-1(10),2-dien-4-oate <-> H(+) + 2-Hydroxy-cis-hex-2,4-dienoate + 9,17-dioxo-1,2,3,4,10,19-hexanorandrostan-5-oate  (intracellular)
   KEGG R09883

Subsystem: Steroid degradation